Vitamin B2 metabolism in Escherichia coli 2741950
Subsystem of AGORA2 Escherichia coli 2741950, a genome-scale metabolic model of Escherichia coli 2741950, version 2.01. It holds 15 reactions and 18 genes.

- D-ribulose 5-phosphate(2-) -> 3,4-dihydroxy-2-butanone 4-phosphate + Formate + H+ in the cytosol. 3,4-Dihydroxy-2-butanone-4-phosphate synthase (EC 4.1.99.12), encoded by 1116009.3.3648_6.peg.
- 4-(1-D-Ribitylamino)-5-aminouracil + 3,4-dihydroxy-2-butanone 4-phosphate -> 6,7-Dimethyl-8-(1-D-ribityl)lumazine + 2 H2O + phosphate in the cytosol. riboflavin synthase (EC 2.5.1.9), encoded by 1116009.3.746_8.peg.
- 2 6,7-Dimethyl-8-(1-D-ribityl)lumazine -> 4-(1-D-Ribitylamino)-5-aminouracil + Riboflavin in the cytosol. riboflavin synthase (EC 2.5.1.9), encoded by 1116009.3.2124_10.peg.
- CTP + Riboflavin <-> CDP + FMN + H+ in the cytosol. CTP:riboflavin 5-phosphotransferase, encoded by WP_001300387.1.
- ATP + FMN + H+ -> FAD + Diphosphate in the cytosol. FMN Adenylyltransferase (EC 2.7.7.2), encoded by 1116009.3.307_19_17.peg.
- FMN + H+ + NADH -> Reduced FMN + NAD+ in the cytosol. FMN reductase (EC 1.5.1.29), encoded by WP_001028083.1 or EC2741950_RS06625.
- ATP + Riboflavin -> ADP + FMN + H+ in the cytosol. Riboflavin Kinase (EC 2.7.1.26), encoded by 1116009.3.307_19_17.peg.
- 2,5-Diamino-6-(ribosylamino)-4-(3H)-pyrimidinone 5-phosphate + H2O + H+ -> 5-Amino-6-(5-phosphoribosylamino)uracil + Ammonium in the cytosol. diaminohydroxyphosphoribosylaminopryrimidine deaminase (25drapp) (EC 3.5.4.26), encoded by 1116009.3.745_2_5.peg.
- 5-Amino-6-(5-phosphoribosylamino)uracil + H+ + NADPH -> 5-Amino-6-(5-phosphoribitylamino)uracil + NADP+ in the cytosol. 5-amino-6-(5-phosphoribosylamino)uracil reductase (EC 1.1.1.193), encoded by 1116009.3.745_2_5.peg.
- 5-Amino-6-(5-phosphoribitylamino)uracil + H2O -> 4-(1-D-Ribitylamino)-5-aminouracil + phosphate in the cytosol. pyrimidine phosphatase (EC 3.1.3.-), encoded by WP_001299673.1.
- 4 Fe2+ + 4 H+ + O2 -> 4 Fe3+ + 2 H2O in the cytosol. Ferroxidase (EC 1.16.3.1), encoded by EC2741950_RS05985.
- GTP + 3 H2O -> 2,5-Diamino-6-hydroxy-4-(5-phosphoribosylamino)-pyrimidine + Formate + 2 H+ + Diphosphate in the cytosol. GTP cyclohydrolase II (EC 3.5.4.25), encoded by 1116009.3.1697.peg.
- 2,5-Diamino-6-hydroxy-4-(5-phosphoribosylamino)-pyrimidine + H2O + H+ -> 5-Amino-6-(5-phosphoribosylamino)uracil + Ammonium in the cytosol. diaminohydroxyphosphoribosylaminopyrimidine deaminase (EC 3.5.4.26), encoded by (EC2741950_RS03850 and EC2741950_RS03850) or (WP_001336279.1 or EC2741950_RS17240).
- ATP + GTP -> AMP + Guanosine 3-diphosphate 5-triphosphate + H+ in the cytosol. GTP diphosphokinase (EC 2.7.6.5), encoded by EC2741950_RS16805 or EC2741950_RS21545.
- H2O + NMN -> phosphate + N-Ribosylnicotinamide in the cytosol. 5-Nucleotidase (dTMP) (EC 3.1.3.35, 3.1.3.5, 3.1.3.89), encoded by EC2741950_RS04185 or EC2741950_RS23565.

Genes: 1116009.3.745_2_5.peg, 1116009.3.3648_6.peg, EC2741950_RS03850, WP_001336279.1, EC2741950_RS17240, EC2741950_RS05985, 1116009.3.307_19_17.peg, WP_001028083.1, EC2741950_RS06625, 1116009.3.1697.peg, EC2741950_RS16805, EC2741950_RS21545, EC2741950_RS04185, EC2741950_RS23565, WP_001299673.1, WP_001300387.1, 1116009.3.746_8.peg, 1116009.3.2124_10.peg